Glutathione metabolism in Lactiplantibacillus plantarum subsp. plantarum ATCC 14917 = JCM 1149 = CGMCC 1.2437
Subsystem of Lactobacillus plantarum subsp. plantarum ATCC 14917 = JCM 1149 = CGMCC 1.2437 (Tjmoutinho/Lactobacillus), a genome-scale metabolic model of Lactiplantibacillus plantarum subsp. plantarum ATCC 14917 = JCM 1149 = CGMCC 1.2437. It holds 5 reactions and 5 genes.
The model file names no subsystems; reactions are grouped by the subsystem or pathway that their identifiers have in BiGG, VMH, KEGG or MetaCyc, so a group may be only a fragment of its pathway.

- H2O + Cys-Gly <=> Glycine + L-Cysteine in the cytosol. L-cysteinylglycine dipeptidase (EC 3.4.11.1, 3.4.11.2, 3.4.11.23), encoded by 525338_._16_._peg_._102 or 525338_._16_._peg_._2752.
- ATP + Glycine + gamma-Glutamylcysteine => ADP + Phosphate + GSH + H+ in the cytosol. gamma-L-Glutamyl-L-cysteine:glycine ligase (ADP-forming) (EC 6.3.2.3), encoded by 525338_._16_._peg_._637.
- H2O2 + 2 GSH => 2 H2O + Oxidized glutathione in the cytosol. Glutathione:hydrogen-peroxide oxidoreductase (EC 1.11.1.9), encoded by 525338_._16_._peg_._127 or 525338_._16_._peg_._127.
- 2 GSH + H2S2O3 <=> H+ + Sulfite + Oxidized glutathione + H2S in the cytosol. Thiosulfate:thiol sulfurtransferase (EC 2.8.1.3), encoded by 525338_._16_._peg_._1167.
- ATP + L-Glutamate + L-Cysteine => ADP + Phosphate + H+ + gamma-Glutamylcysteine in the cytosol. L-Glutamate:L-cysteine gamma-ligase (ADP-forming) (EC 6.3.2.2), encoded by 525338_._16_._peg_._637.